# Metabolic pathways - Diaphorobacter nitroreducens (part 4 of 7)
KEGG pathway dpy01100
Organism: Diaphorobacter nitroreducens (Prokaryotes > Bacteria > Betaproteobacteria > Diaphorobacter)
Genes are placed on KEGG's reference pathway by orthology. The organism may not use every step.

Pimeloyl-ACP biosynthesis, BioC-BioH pathway, malonyl-ACP => pimeloyl-ACP (module M00572, partly present):
9) Enoylpimeloyl-[acp] methyl ester <=> Pimeloyl-[acyl-carrier protein] methyl ester. Enoylpimeloyl-[acp] methyl ester + NADPH + H+ <=> Pimeloyl-[acyl-carrier protein] methyl ester + NADP+ (R10122, EC 1.3.1.10). Catalysed by enoyl-[acyl-carrier protein] reductase I: BA022_03970.
10) Pimeloyl-[acyl-carrier protein] methyl ester <=> Pimeloyl-[acyl-carrier protein]. Reaction R09725. No gene is listed for this step.

C5 isoprenoid biosynthesis, non-mevalonate pathway (module M00096, partly present):
1) D-Glyceraldehyde 3-phosphate + Pyruvate <=> 1-Deoxy-D-xylulose 5-phosphate. Pyruvate + D-Glyceraldehyde 3-phosphate <=> 1-Deoxy-D-xylulose 5-phosphate + CO2 (R05636, EC 2.2.1.7). Catalysed by 1-deoxy-D-xylulose-5-phosphate synthase: BA022_10015.
2) 1-Deoxy-D-xylulose 5-phosphate <=> 2-C-Methyl-D-erythritol 4-phosphate. 2-C-Methyl-D-erythritol 4-phosphate + NADP+ <=> 1-Deoxy-D-xylulose 5-phosphate + NADPH + H+ (R05688, EC 1.1.1.267). Catalysed by 1-deoxy-D-xylulose-5-phosphate reductoisomerase: BA022_07640.
3) 2-C-Methyl-D-erythritol 4-phosphate <=> 4-(Cytidine 5'-diphospho)-2-C-methyl-D-erythritol. 2-C-Methyl-D-erythritol 4-phosphate + CTP <=> 4-(Cytidine 5'-diphospho)-2-C-methyl-D-erythritol + Diphosphate (R05633, EC 2.7.7.60). Catalysed by 2-C-methyl-D-erythritol 4-phosphate cytidylyltransferase: BA022_01185.
4) 4-(Cytidine 5'-diphospho)-2-C-methyl-D-erythritol <=> 2-Phospho-4-(cytidine 5'-diphospho)-2-C-methyl-D-erythritol. Reaction R05634. No gene is listed for this step.
5) 2-Phospho-4-(cytidine 5'-diphospho)-2-C-methyl-D-erythritol <=> 2-C-Methyl-D-erythritol 2,4-cyclodiphosphate. 2-Phospho-4-(cytidine 5'-diphospho)-2-C-methyl-D-erythritol <=> 2-C-Methyl-D-erythritol 2,4-cyclodiphosphate + CMP (R05637, EC 4.6.1.12). Catalysed by 2-C-methyl-D-erythritol 2,4-cyclodiphosphate synthase: BA022_01190.
6) 2-C-Methyl-D-erythritol 2,4-cyclodiphosphate <=> 1-Hydroxy-2-methyl-2-butenyl 4-diphosphate. 2-C-Methyl-D-erythritol 2,4-cyclodiphosphate + 2 Reduced ferredoxin <=> 1-Hydroxy-2-methyl-2-butenyl 4-diphosphate + H2O + 2 Oxidized ferredoxin (R08689, EC 1.17.7.1). Catalysed by (E)-4-hydroxy-3-methylbut-2-enyl-diphosphate synthase: BA022_09355. Alternatively: 1-Hydroxy-2-methyl-2-butenyl 4-diphosphate + H2O + Oxidized flavodoxin <=> 2-C-Methyl-D-erythritol 2,4-cyclodiphosphate + Reduced flavodoxin (R10859, EC 1.17.7.3). Catalysed by (E)-4-hydroxy-3-methylbut-2-enyl-diphosphate synthase: BA022_09355.
7) 1-Hydroxy-2-methyl-2-butenyl 4-diphosphate <=> Isopentenyl diphosphate. 1-Hydroxy-2-methyl-2-butenyl 4-diphosphate + 2 Reduced ferredoxin + 2 H+ <=> Isopentenyl diphosphate + 2 Oxidized ferredoxin + H2O (R05884, EC 1.17.7.4). Catalysed by 4-hydroxy-3-methylbut-2-en-1-yl diphosphate reductase: BA022_18480.
8) Isopentenyl diphosphate <=> Dimethylallyl diphosphate. Reaction R01123. No gene is listed for this step.

Ubiquinone biosynthesis, O2-independent, prokaryotes, chorismate (+ polyprenyl-PP) => ubiquinol (module M00989, partly present):
1) Chorismate <=> 4-Hydroxybenzoate. Reaction R01302. No gene is listed for this step.
2) 4-Hydroxybenzoate + all-trans-Polyprenyl diphosphate <=> 4-Hydroxy-3-polyprenylbenzoate. all-trans-Polyprenyl diphosphate + 4-Hydroxybenzoate <=> 4-Hydroxy-3-polyprenylbenzoate + Diphosphate (R05000, EC 2.5.1.39). Catalysed by 4-hydroxybenzoate polyprenyltransferase: BA022_13050.
3) 4-Hydroxy-3-polyprenylbenzoate <=> 2-Polyprenylphenol. 2-Polyprenylphenol + CO2 <=> 4-Hydroxy-3-polyprenylbenzoate (R04985, EC 4.1.1.98). Catalysed by 4-hydroxy-3-polyprenylbenzoate decarboxylase: BA022_00870; flavin prenyltransferase: BA022_00875.
4) 2-Polyprenylphenol <=> 2-Polyprenyl-6-hydroxyphenol. 2-Polyprenylphenol + Prephenate + Acceptor <=> 2-Polyprenyl-6-hydroxyphenol + Phenylpyruvate + CO2 + Reduced acceptor (R13439, EC 1.97.1.15). Catalysed by 2-(all-trans-polyprenyl)phenol 6-hydroxylase (prephenate) UbiU: BA022_00895; 2-(all-trans-polyprenyl)phenol 6-hydroxylase (prephenate) UbiV: BA022_00890.
5) 2-Polyprenyl-6-hydroxyphenol <=> 2-Polyprenyl-6-methoxyphenol. 2-Polyprenyl-6-hydroxyphenol + S-Adenosyl-L-methionine <=> 2-Polyprenyl-6-methoxyphenol + S-Adenosyl-L-homocysteine (R08769, EC 2.1.1.222). Catalysed by 2-polyprenyl-6-hydroxyphenyl methylase / 3-demethylubiquinone-9 3-methyltransferase: BA022_07000.
6) 2-Polyprenyl-6-methoxyphenol <=> 2-Methoxy-6-all-trans-polyprenyl-1,4-benzoquinol. 2-Polyprenyl-6-methoxyphenol + Prephenate + Acceptor <=> 2-Methoxy-6-all-trans-polyprenyl-1,4-benzoquinol + Phenylpyruvate + CO2 + Reduced acceptor (R13440, EC 1.97.1.15). Catalysed by 2-(all-trans-polyprenyl)phenol 6-hydroxylase (prephenate) UbiU: BA022_00895; 2-(all-trans-polyprenyl)phenol 6-hydroxylase (prephenate) UbiV: BA022_00890.
7) 2-Methoxy-6-all-trans-polyprenyl-1,4-benzoquinol <=> 5-Methoxy-2-methyl-3-(all-trans-polyprenyl)benzene-1,4-diol. S-Adenosyl-L-methionine + 2-Methoxy-6-all-trans-polyprenyl-1,4-benzoquinol <=> S-Adenosyl-L-homocysteine + 5-Methoxy-2-methyl-3-(all-trans-polyprenyl)benzene-1,4-diol (R09737, EC 2.1.1.201). Catalysed by demethylmenaquinone methyltransferase / 2-methoxy-6-polyprenyl-1,4-benzoquinol methylase: BA022_10745.
8) 5-Methoxy-2-methyl-3-(all-trans-polyprenyl)benzene-1,4-diol <=> 3-Demethylubiquinol. 5-Methoxy-2-methyl-3-(all-trans-polyprenyl)benzene-1,4-diol + Prephenate + Acceptor <=> 3-Demethylubiquinol + Phenylpyruvate + CO2 + Reduced acceptor (R13441, EC 1.97.1.15). Catalysed by 2-(all-trans-polyprenyl)phenol 6-hydroxylase (prephenate) UbiU: BA022_00895; 2-(all-trans-polyprenyl)phenol 6-hydroxylase (prephenate) UbiV: BA022_00890.
9) 3-Demethylubiquinol <=> Ubiquinol. S-Adenosyl-L-methionine + 3-Demethylubiquinol <=> S-Adenosyl-L-homocysteine + Ubiquinol (R12657, EC 2.1.1.64). Catalysed by 2-polyprenyl-6-hydroxyphenyl methylase / 3-demethylubiquinone-9 3-methyltransferase: BA022_07000.

De novo pyrimidine biosynthesis, glutamine (+ PRPP) => UMP (module M00051, partly present):
1) L-Glutamine <=> Carbamoyl phosphate. 2 ATP + L-Glutamine + HCO3- + H2O <=> 2 ADP + Orthophosphate + L-Glutamate + Carbamoyl phosphate (R00575, EC 6.3.5.5). Catalysed by carbamoyl-phosphate synthase large subunit: BA022_06705; carbamoyl-phosphate synthase small subunit: BA022_06715.
2) Carbamoyl phosphate <=> N-Carbamoyl-L-aspartate. Carbamoyl phosphate + L-Aspartate <=> Orthophosphate + N-Carbamoyl-L-aspartate (R01397, EC 2.1.3.2). Catalysed by aspartate carbamoyltransferase catalytic subunit: BA022_17890.
3) N-Carbamoyl-L-aspartate <=> (S)-Dihydroorotate. (S)-Dihydroorotate + H2O <=> N-Carbamoyl-L-aspartate (R01993, EC 3.5.2.3). Catalysed by dihydroorotase: BA022_17285, BA022_17895.
4) (S)-Dihydroorotate <=> Orotate. (S)-Dihydroorotate + Quinone <=> Orotate + Hydroquinone (R01868, EC 1.3.5.2). Catalysed by dihydroorotate dehydrogenase: BA022_05840.
5) Orotate + 5-Phospho-alpha-D-ribose 1-diphosphate <=> Orotidine 5'-phosphate. Orotidine 5'-phosphate + Diphosphate <=> Orotate + 5-Phospho-alpha-D-ribose 1-diphosphate (R01870, EC 2.4.2.10). Catalysed by orotate phosphoribosyltransferase: BA022_13760.
6) Orotidine 5'-phosphate <=> UMP. Orotidine 5'-phosphate <=> UMP + CO2 (R00965, EC 4.1.1.23). Catalysed by orotidine-5'-phosphate decarboxylase: BA022_15370.

Leucine degradation, leucine => acetoacetate + acetyl-CoA (module M00036, partly present):
1) L-Leucine <=> 4-Methyl-2-oxopentanoate. L-Leucine + 2-Oxoglutarate <=> 4-Methyl-2-oxopentanoate + L-Glutamate (R01090, EC 2.6.1.42). Catalysed by branched-chain amino acid aminotransferase: BA022_13930.
2) 4-Methyl-2-oxopentanoate + Enzyme N6-(lipoyl)lysine => [Dihydrolipoyllysine-residue (2-methylpropanoyl)transferase] S-(3-methylbutanoyl)dihydrolipoyllysine. Reaction R07601 then R07602. No gene is listed for this step.
3) [Dihydrolipoyllysine-residue (2-methylpropanoyl)transferase] S-(3-methylbutanoyl)dihydrolipoyllysine <=> 3-Methylbutanoyl-CoA + Enzyme N6-(dihydrolipoyl)lysine. Reaction R04097. No gene is listed for this step.
4) Enzyme N6-(dihydrolipoyl)lysine <=> Enzyme N6-(lipoyl)lysine. Reaction R07618 (BA022_04045, BA022_05795, BA022_05955), as in step 6 of module M00009.
5) From the product of step 3: 3-Methylbutanoyl-CoA <=> 3-Methylcrotonyl-CoA. 3-Methylbutanoyl-CoA + FAD <=> 3-Methylcrotonyl-CoA + FADH2 (R04095, EC 1.3.8.4, 1.3.8.7). Catalysed by acyl-CoA dehydrogenase: BA022_03510, BA022_13780, BA022_14255, BA022_14525; isovaleryl-CoA dehydrogenase: BA022_17115.
6) 3-Methylcrotonyl-CoA <=> 3-Methylglutaconyl-CoA. ATP + 3-Methylcrotonyl-CoA + HCO3- <=> ADP + Orthophosphate + 3-Methylglutaconyl-CoA (R04138, EC 6.4.1.4). Catalysed by 3-methylcrotonyl-CoA carboxylase alpha subunit: BA022_17215; 3-methylcrotonyl-CoA carboxylase beta subunit: BA022_17195.
7) 3-Methylglutaconyl-CoA <=> (S)-3-Hydroxy-3-methylglutaryl-CoA. (S)-3-Hydroxy-3-methylglutaryl-CoA <=> 3-Methylglutaconyl-CoA + H2O (R02085, EC 4.2.1.18). Catalysed by methylglutaconyl-CoA hydratase: BA022_17205.
8) (S)-3-Hydroxy-3-methylglutaryl-CoA <=> Acetoacetate. (S)-3-Hydroxy-3-methylglutaryl-CoA <=> Acetyl-CoA + Acetoacetate (R01360, EC 4.1.3.4). Catalysed by hydroxymethylglutaryl-CoA lyase: BA022_01255, BA022_01905, BA022_17225.

NAD biosynthesis, tryptophan => quinolinate => NAD (module M00912, partly present):
1) L-Tryptophan <=> L-Formylkynurenine. L-Tryptophan + Oxygen <=> L-Formylkynurenine (R00678, EC 1.13.11.11). Catalysed by tryptophan 2,3-dioxygenase: BA022_01505.
2) L-Formylkynurenine <=> L-Kynurenine. L-Formylkynurenine + H2O <=> Formate + L-Kynurenine (R01959, EC 3.5.1.9). Catalysed by arylformamidase: BA022_01515.
3) L-Kynurenine <=> 3-Hydroxy-L-kynurenine. Reaction R01960. No gene is listed for this step.
4) 3-Hydroxy-L-kynurenine <=> 3-Hydroxyanthranilate. 3-Hydroxy-L-kynurenine + H2O <=> 3-Hydroxyanthranilate + L-Alanine (R02668, EC 3.7.1.3). Catalysed by kynureninase: BA022_01510.
5) 3-Hydroxyanthranilate <=> 2-Amino-3-carboxymuconate semialdehyde. Reaction R02665. No gene is listed for this step.
6) 2-Amino-3-carboxymuconate semialdehyde <=> Quinolinate. Quinolinate + H2O <=> 2-Amino-3-carboxymuconate semialdehyde (R04293). Non-enzymatic.
7) Quinolinate <=> Nicotinate D-ribonucleotide. Nicotinate D-ribonucleotide + Diphosphate + CO2 <=> Quinolinate + 5-Phospho-alpha-D-ribose 1-diphosphate (R03348, EC 2.4.2.19). Catalysed by nicotinate-nucleotide pyrophosphorylase (carboxylating): BA022_18245.
8) Nicotinate D-ribonucleotide <=> Deamino-NAD+. ATP + Nicotinate D-ribonucleotide <=> Diphosphate + Deamino-NAD+ (R03005, EC 2.7.7.1). Catalysed by bifunctional NMN adenylyltransferase/nudix hydrolase: BA022_11320.
9) Deamino-NAD+ <=> NAD+. ATP + Deamino-NAD+ + L-Glutamine + H2O <=> AMP + Diphosphate + NAD+ + L-Glutamate (R00257, EC 6.3.5.1). Catalysed by NAD+ synthase (glutamine-hydrolysing): BA022_03430.

Thiamine biosynthesis, prokaryotes, AIR (+ DXP/glycine) => TMP/TPP (module M00895, partly present):
1) Sulfur-carrier protein <=> Adenylyl-[sulfur-carrier protein]. Reaction R07459. No gene is listed for this step.
2) Adenylyl-[sulfur-carrier protein] <=> Thiocarboxy-[sulfur-carrier protein]. Reaction R07461. No gene is listed for this step.
3) New starting compound: Glycine <=> Iminoglycine. Glycine + Oxygen <=> Iminoglycine + Hydrogen peroxide (R07463, EC 1.4.3.19). Catalysed by glycine oxidase: BA022_03555.
4) 1-Deoxy-D-xylulose 5-phosphate + Iminoglycine + Thiocarboxy-[sulfur-carrier protein] <=> 2-[(2R,5Z)-2-Carboxy-4-methylthiazol-5(2H)-ylidene]ethyl phosphate. 1-Deoxy-D-xylulose 5-phosphate + Iminoglycine + Thiocarboxy-[sulfur-carrier protein] <=> 2-[(2R,5Z)-2-Carboxy-4-methylthiazol-5(2H)-ylidene]ethyl phosphate + Sulfur-carrier protein + 2 H2O (R10247, EC 2.8.1.10). Catalysed by thiazole synthase: BA022_03545.
5) 2-[(2R,5Z)-2-Carboxy-4-methylthiazol-5(2H)-ylidene]ethyl phosphate <=> 2-(2-Carboxy-4-methylthiazol-5-yl)ethyl phosphate. Reaction R09977. No gene is listed for this step.
6) New starting compound: Aminoimidazole ribotide <=> 4-Amino-2-methyl-5-(phosphooxymethyl)pyrimidine. Aminoimidazole ribotide + S-Adenosyl-L-methionine <=> 4-Amino-2-methyl-5-(phosphooxymethyl)pyrimidine + 5'-Deoxyadenosine + L-Methionine + Formate + CO (R03472, EC 4.1.99.17). Catalysed by phosphomethylpyrimidine synthase: BA022_17565.
7) 4-Amino-2-methyl-5-(phosphooxymethyl)pyrimidine <=> 4-Amino-5-hydroxymethyl-2-methylpyrimidine diphosphate. ATP + 4-Amino-2-methyl-5-(phosphooxymethyl)pyrimidine <=> ADP + 4-Amino-5-hydroxymethyl-2-methylpyrimidine diphosphate (R04509, EC 2.7.4.7). Catalysed by hydroxymethylpyrimidine/phosphomethylpyrimidine kinase: BA022_03560, BA022_17845.
8) 4-Amino-5-hydroxymethyl-2-methylpyrimidine diphosphate + 2-(2-Carboxy-4-methylthiazol-5-yl)ethyl phosphate <=> Thiamin monophosphate. 4-Amino-5-hydroxymethyl-2-methylpyrimidine diphosphate + 2-(2-Carboxy-4-methylthiazol-5-yl)ethyl phosphate <=> Thiamin monophosphate + Diphosphate + CO2 (R10712, EC 2.5.1.3). Catalysed by thiamine-phosphate pyrophosphorylase: BA022_03540.
9) Thiamin monophosphate <=> Thiamin diphosphate. ATP + Thiamin monophosphate <=> ADP + Thiamin diphosphate (R00617, EC 2.7.4.16). Catalysed by thiamine-monophosphate kinase: BA022_13175.

UDP-MurNAc biosynthesis, Fru-6P => UDP-MurNAc (module M00995, partly present):
1) D-Fructose 6-phosphate <=> D-Glucosamine 6-phosphate. L-Glutamine + D-Fructose 6-phosphate <=> L-Glutamate + D-Glucosamine 6-phosphate (R00768, EC 2.6.1.16). Catalysed by glutamine---fructose-6-phosphate transaminase (isomerizing): BA022_11770.
2) D-Glucosamine 6-phosphate <=> alpha-D-Glucosamine 1-phosphate. Reaction R02060. No gene is listed for this step.
3) alpha-D-Glucosamine 1-phosphate <=> N-Acetyl-alpha-D-glucosamine 1-phosphate. Acetyl-CoA + alpha-D-Glucosamine 1-phosphate <=> CoA + N-Acetyl-alpha-D-glucosamine 1-phosphate (R05332, EC 2.3.1.157). Catalysed by bifunctional UDP-N-acetylglucosamine pyrophosphorylase / glucosamine-1-phosphate N-acetyltransferase: BA022_11795.
4) N-Acetyl-alpha-D-glucosamine 1-phosphate <=> UDP-N-acetyl-alpha-D-glucosamine. UTP + N-Acetyl-alpha-D-glucosamine 1-phosphate <=> Diphosphate + UDP-N-acetyl-alpha-D-glucosamine (R00416, EC 2.7.7.23). Catalysed by bifunctional UDP-N-acetylglucosamine pyrophosphorylase / glucosamine-1-phosphate N-acetyltransferase: BA022_11795.
5) UDP-N-acetyl-alpha-D-glucosamine <=> UDP-N-acetyl-3-(1-carboxyvinyl)-D-glucosamine. Phosphoenolpyruvate + UDP-N-acetyl-alpha-D-glucosamine <=> UDP-N-acetyl-3-(1-carboxyvinyl)-D-glucosamine + Orthophosphate (R00660, EC 2.5.1.7). Catalysed by UDP-N-acetylglucosamine 1-carboxyvinyltransferase: BA022_11105, BA022_13195.
6) UDP-N-acetyl-3-(1-carboxyvinyl)-D-glucosamine <=> UDP-N-acetylmuramate. UDP-N-acetylmuramate + NAD+ <=> UDP-N-acetyl-3-(1-carboxyvinyl)-D-glucosamine + NADH + H+ (R03191, EC 1.3.1.98). Catalysed by UDP-N-acetylmuramate dehydrogenase: BA022_02495. Alternatively: UDP-N-acetylmuramate + NADP+ <=> UDP-N-acetyl-3-(1-carboxyvinyl)-D-glucosamine + NADPH + H+ (R03192, EC 1.3.1.98). Catalysed by UDP-N-acetylmuramate dehydrogenase: BA022_02495.

PreQ1 biosynthesis, GTP => 7-Aminomethyl-7-deazaguanine (module M00988, partly present):
1) GTP <=> Formamidopyrimidine nucleoside triphosphate. Reaction R00428 (BA022_10690), as in step 1 of module M00126.
2) Formamidopyrimidine nucleoside triphosphate <=> 2,5-Diaminopyrimidine nucleoside triphosphate. Reaction R05046 (BA022_10690), as in step 2 of module M00126.
3) 2,5-Diaminopyrimidine nucleoside triphosphate <=> 2,5-Diamino-6-(5'-triphosphoryl-3',4'-trihydroxy-2'-oxopentyl)-amino-4-oxopyrimidine. Reaction R05048 (BA022_10690), as in step 3 of module M00126.
4) 2,5-Diamino-6-(5'-triphosphoryl-3',4'-trihydroxy-2'-oxopentyl)-amino-4-oxopyrimidine <=> 7,8-Dihydroneopterin 3'-triphosphate. Reaction R04639 (BA022_10690), as in step 4 of module M00126.
5) 7,8-Dihydroneopterin 3'-triphosphate <=> 6-Carboxy-5,6,7,8-tetrahydropterin. Reaction R09959. No gene is listed for this step.
6) 6-Carboxy-5,6,7,8-tetrahydropterin <=> 7-Carboxy-7-carbaguanine. Reaction R10002. No gene is listed for this step.
7) 7-Carboxy-7-carbaguanine <=> 7-Cyano-7-carbaguanine. 2 ATP + Ammonia + 7-Carboxy-7-carbaguanine <=> 2 AMP + 2 Diphosphate + 7-Cyano-7-carbaguanine (R09978, EC 6.3.4.20). Catalysed by 7-cyano-7-deazaguanine synthase: BA022_02520.
8) 7-Cyano-7-carbaguanine <=> 7-Aminomethyl-7-carbaguanine. 7-Aminomethyl-7-carbaguanine + 2 NADP+ <=> 7-Cyano-7-carbaguanine + 2 NADPH + 2 H+ (R07605, EC 1.7.1.13). Catalysed by 7-cyano-7-deazaguanine reductase: BA022_00515.

NAD biosynthesis, aspartate => quinolinate => NAD (module M00115, partly present):
1) L-Aspartate <=> Iminoaspartate. L-Aspartate + Oxygen <=> Iminoaspartate + Hydrogen peroxide (R00481, EC 1.4.3.16). Catalysed by L-aspartate oxidase: BA022_18270.
2) Iminoaspartate <=> Quinolinate. Quinolinate + 2 H2O + Orthophosphate <=> Iminoaspartate + Glycerone phosphate (R04292, EC 2.5.1.72). Catalysed by quinolinate synthase: BA022_18250.
3) Quinolinate <=> Nicotinate D-ribonucleotide. Reaction R03348 (BA022_18245), as in step 7 of module M00912.
4) Nicotinate D-ribonucleotide <=> Deamino-NAD+. Reaction R03005 (BA022_11320), as in step 8 of module M00912.
5) Deamino-NAD+ <=> NAD+. Reaction R00257 (BA022_03430), as in step 9 of module M00912.

Pyridoxal phosphate biosynthesis, erythrose-4P => pyridoxal-P (module M00124, partly present):
1) D-Erythrose 4-phosphate <=> 4-Phospho-D-erythronate. Reaction R01825. No gene is listed for this step.
2) 4-Phospho-D-erythronate <=> 2-Oxo-3-hydroxy-4-phosphobutanoate. Reaction R04210. No gene is listed for this step.
3) 2-Oxo-3-hydroxy-4-phosphobutanoate <=> O-Phospho-4-hydroxy-L-threonine. O-Phospho-4-hydroxy-L-threonine + 2-Oxoglutarate <=> 2-Oxo-3-hydroxy-4-phosphobutanoate + L-Glutamate (R05085, EC 2.6.1.52). Catalysed by phosphoserine aminotransferase: BA022_07015.
4) O-Phospho-4-hydroxy-L-threonine <=> 2-Amino-3-oxo-4-phosphonooxybutyrate. O-Phospho-4-hydroxy-L-threonine + NAD+ <=> 2-Amino-3-oxo-4-phosphonooxybutyrate + NADH + H+ (R05681, EC 1.1.1.262). Catalysed by 4-hydroxythreonine-4-phosphate dehydrogenase: BA022_10980.
5) 2-Amino-3-oxo-4-phosphonooxybutyrate <=> 3-Amino-2-oxopropyl phosphate. 2-Amino-3-oxo-4-phosphonooxybutyrate <=> 3-Amino-2-oxopropyl phosphate + CO2 (R07406, EC 1.1.1.262). Catalysed by 4-hydroxythreonine-4-phosphate dehydrogenase: BA022_10980.
6) 3-Amino-2-oxopropyl phosphate <=> Pyridoxine phosphate. 3-Amino-2-oxopropyl phosphate + 1-Deoxy-D-xylulose 5-phosphate <=> Pyridoxine phosphate + Orthophosphate + 2 H2O (R05838, EC 2.6.99.2). Catalysed by pyridoxine 5-phosphate synthase: BA022_00670.
7) Pyridoxine phosphate <=> Pyridoxal phosphate. Pyridoxine phosphate + Oxygen <=> Hydrogen peroxide + Pyridoxal phosphate (R00278, EC 1.4.3.5). Catalysed by pyridoxamine 5'-phosphate oxidase: BA022_04160.

Tyrosine degradation, tyrosine => homogentisate (module M00044, partly present):
1) L-Tyrosine <=> 3-(4-Hydroxyphenyl)pyruvate. Reaction R00734 (BA022_14370, BA022_01070, BA022_11085, BA022_05925), as in step 3 of module M00025.
2) 3-(4-Hydroxyphenyl)pyruvate <=> Homogentisate. 3-(4-Hydroxyphenyl)pyruvate + Oxygen <=> Homogentisate + CO2 (R02521, EC 1.13.11.27). Catalysed by 4-hydroxyphenylpyruvate dioxygenase: BA022_12240.
3) Homogentisate <=> 4-Maleylacetoacetate. Reaction R02519. No gene is listed for this step.
4) 4-Maleylacetoacetate <=> 4-Fumarylacetoacetate (R03181, EC 5.2.1.2). Catalysed by maleylacetoacetate isomerase: BA022_05700.
5) 4-Fumarylacetoacetate <=> Acetoacetate + Fumarate. Acetoacetate + Fumarate <=> 4-Fumarylacetoacetate + H2O (R01364, EC 3.7.1.2). Catalysed by fumarylacetoacetate (FAA) hydrolase: BA022_12710.

Purine degradation, xanthine => urea (module M00546, partly present):
1) Xanthine <=> Urate. Reaction R02103 (BA022_01465, BA022_01460), as in step 7 of module M00958.
2) Urate <=> 5-Hydroxyisourate. Urate + NADH + H+ + Oxygen <=> 5-Hydroxyisourate + NAD+ + H2O (R09514, EC 1.14.13.113). Catalysed by FAD-dependent urate hydroxylase: BA022_16585.
3) 5-Hydroxyisourate <=> 5-Hydroxy-2-oxo-4-ureido-2,5-dihydro-1H-imidazole-5-carboxylate. 5-Hydroxyisourate + H2O <=> 5-Hydroxy-2-oxo-4-ureido-2,5-dihydro-1H-imidazole-5-carboxylate (R06601, EC 3.5.2.17). Catalysed by 5-hydroxyisourate hydrolase: BA022_09585.
4) 5-Hydroxy-2-oxo-4-ureido-2,5-dihydro-1H-imidazole-5-carboxylate <=> (S)-Allantoin. Reaction R06604. No gene is listed for this step.
5) (S)-Allantoin <=> Allantoate. (S)-Allantoin + H2O <=> Allantoate (R02425, EC 3.5.2.5). Catalysed by allantoinase: BA022_09615.
6) Allantoate <=> Urea. Reaction R02422. No gene is listed for this step.

Polyamine biosynthesis, arginine => agmatine => putrescine => spermidine (module M00133, partly present):
1) L-Arginine <=> Agmatine. L-Arginine <=> Agmatine + CO2 (R00566, EC 4.1.1.19). Catalysed by arginine decarboxylase: BA022_02425.
2) Agmatine <=> Putrescine. Reaction R01157. No gene is listed for this step.
3) New starting compound: S-Adenosyl-L-methionine <=> S-Adenosylmethioninamine. S-Adenosyl-L-methionine + H+ <=> S-Adenosylmethioninamine + CO2 (R00178, EC 4.1.1.50). Catalysed by S-adenosylmethionine decarboxylase: BA022_11155.
4) S-Adenosylmethioninamine + Putrescine <=> Spermidine. S-Adenosylmethioninamine + Putrescine <=> 5'-Methylthioadenosine + Spermidine (R01920, EC 2.5.1.16). Catalysed by spermidine synthase: BA022_11160, BA022_15160.

C1-unit interconversion, prokaryotes (module M00140, partly present):
1) Tetrahydrofolate <=> 5,10-Methylenetetrahydrofolate. Reaction R00945 (glyA), as in step 6 of module M00532.
2) 5,10-Methylenetetrahydrofolate <=> 5,10-Methenyltetrahydrofolate. 5,10-Methylenetetrahydrofolate + NADP+ <=> 5,10-Methenyltetrahydrofolate + NADPH (R01220, EC 1.5.1.5). Catalysed by methylenetetrahydrofolate dehydrogenase (NADP+) / methenyltetrahydrofolate cyclohydrolase: BA022_05820.
3) 5,10-Methenyltetrahydrofolate <=> 10-Formyltetrahydrofolate. 5,10-Methenyltetrahydrofolate + H2O <=> 10-Formyltetrahydrofolate + H+ (R01655, EC 3.5.4.9). Catalysed by methylenetetrahydrofolate dehydrogenase (NADP+) / methenyltetrahydrofolate cyclohydrolase: BA022_05820.
4) 10-Formyltetrahydrofolate <=> Tetrahydrofolate. Reaction R00943. No gene is listed for this step.

Entner-Doudoroff pathway, glucose-6P => glyceraldehyde-3P + pyruvate (module M00008, partly present):
1) beta-D-Glucose 6-phosphate <=> D-Glucono-1,5-lactone 6-phosphate. Reaction R02736 (BA022_11350), as in step 1 of module M00004.
2) D-Glucono-1,5-lactone 6-phosphate <=> 6-Phospho-D-gluconate. Reaction R02035. No gene is listed for this step.
3) 6-Phospho-D-gluconate <=> 2-Dehydro-3-deoxy-6-phospho-D-gluconate. 6-Phospho-D-gluconate <=> 2-Dehydro-3-deoxy-6-phospho-D-gluconate + H2O (R02036, EC 4.2.1.12). Catalysed by phosphogluconate dehydratase: BA022_04205.
4) 2-Dehydro-3-deoxy-6-phospho-D-gluconate <=> D-Glyceraldehyde 3-phosphate + Pyruvate (R05605, EC 4.1.2.14). Catalysed by 2-dehydro-3-deoxyphosphogluconate aldolase / (4S)-4-hydroxy-2-oxoglutarate aldolase: BA022_04210.

Assimilatory sulfate reduction, sulfate => H2S (module M00176, partly present):
1) Sulfate <=> Adenylyl sulfate. ATP + Sulfate <=> Diphosphate + Adenylyl sulfate (R00529, EC 2.7.7.4). Catalysed by sulfate adenylyltransferase subunit 1: BA022_03580; sulfate adenylyltransferase subunit 2: BA022_03585.
2) Adenylyl sulfate <=> 3'-Phosphoadenylyl sulfate. Reaction R00509. No gene is listed for this step.
3) 3'-Phosphoadenylyl sulfate <=> Sulfite. Thioredoxin + 3'-Phosphoadenylyl sulfate <=> Thioredoxin disulfide + Sulfite + Adenosine 3',5'-bisphosphate (R02021, EC 1.8.4.8). Catalysed by phosphoadenosine phosphosulfate reductase: BA022_03590.
4) Sulfite <=> Hydrogen sulfide. Hydrogen sulfide + 3 NADP+ + 3 H2O <=> Sulfite + 3 NADPH + 3 H+ (R00858, EC 1.8.1.2). Catalysed by sulfite reductase (NADPH) flavoprotein alpha-component: BA022_15205; sulfite reductase (NADPH) hemoprotein beta-component: BA022_03600.

Isoleucine biosynthesis, pyruvate => 2-oxobutanoate (module M00535, partly present):
1) Pyruvate <=> (R)-2-Methylmalate. Reaction R07399. No gene is listed for this step.
2) (R)-2-Methylmalate <=> 2-Methylmaleate. (R)-2-Methylmalate <=> 2-Methylmaleate + H2O (R03896, EC 4.2.1.35). Catalysed by 3-isopropylmalate/(R)-2-methylmalate dehydratase large subunit: BA022_00850; 3-isopropylmalate/(R)-2-methylmalate dehydratase small subunit: BA022_00835.
3) 2-Methylmaleate <=> D-erythro-3-Methylmalate. 2-Methylmaleate + H2O <=> D-erythro-3-Methylmalate (R03898, EC 4.2.1.35). Catalysed by 3-isopropylmalate/(R)-2-methylmalate dehydratase large subunit: BA022_00850; 3-isopropylmalate/(R)-2-methylmalate dehydratase small subunit: BA022_00835.
4) D-erythro-3-Methylmalate <=> 2-Oxobutanoate. 2-Oxobutanoate + CO2 + NADH + H+ <=> D-erythro-3-Methylmalate + NAD+ (R00994, EC 1.1.1.85). Catalysed by 3-isopropylmalate dehydrogenase: BA022_00830.

Thiamine salvage pathway, HMP/HET => TMP (module M00899, partly present):
1) 5-(2-Hydroxyethyl)-4-methylthiazole <=> 4-Methyl-5-(2-phosphooxyethyl)thiazole. Reaction R04448. No gene is listed for this step.
2) New starting compound: 4-Amino-5-hydroxymethyl-2-methylpyrimidine <=> 4-Amino-2-methyl-5-(phosphooxymethyl)pyrimidine. ATP + 4-Amino-5-hydroxymethyl-2-methylpyrimidine <=> ADP + 4-Amino-2-methyl-5-(phosphooxymethyl)pyrimidine (R03471, EC 2.7.1.49). Catalysed by hydroxymethylpyrimidine/phosphomethylpyrimidine kinase: BA022_03560, BA022_17845.
3) 4-Amino-2-methyl-5-(phosphooxymethyl)pyrimidine <=> 4-Amino-5-hydroxymethyl-2-methylpyrimidine diphosphate. Reaction R04509 (BA022_03560, BA022_17845), as in step 7 of module M00895.
4) 4-Amino-5-hydroxymethyl-2-methylpyrimidine diphosphate + 4-Methyl-5-(2-phosphooxyethyl)thiazole <=> Thiamin monophosphate. 4-Amino-5-hydroxymethyl-2-methylpyrimidine diphosphate + 4-Methyl-5-(2-phosphooxyethyl)thiazole <=> Diphosphate + Thiamin monophosphate (R03223, EC 2.5.1.3). Catalysed by thiamine-phosphate pyrophosphorylase: BA022_03540.

C10-C20 isoprenoid biosynthesis, bacteria (module M00364, partly present):
1) Dimethylallyl diphosphate + Isopentenyl diphosphate <=> Geranyl diphosphate. Dimethylallyl diphosphate + Isopentenyl diphosphate <=> Diphosphate + Geranyl diphosphate (R01658, EC 2.5.1.1). Catalysed by farnesyl diphosphate synthase: BA022_10020.
2) Geranyl diphosphate + Isopentenyl diphosphate <=> trans,trans-Farnesyl diphosphate. Geranyl diphosphate + Isopentenyl diphosphate <=> Diphosphate + trans,trans-Farnesyl diphosphate (R02003, EC 2.5.1.10). Catalysed by farnesyl diphosphate synthase: BA022_10020.
3) trans,trans-Farnesyl diphosphate + Isopentenyl diphosphate <=> Geranylgeranyl diphosphate. Reaction R02061. No gene is listed for this step.

Methionine degradation (module M00035, partly present):
1) L-Methionine <=> S-Adenosyl-L-methionine. Orthophosphate + Diphosphate + S-Adenosyl-L-methionine <=> ATP + L-Methionine + H2O (R00177, EC 2.5.1.6). Catalysed by S-adenosylmethionine synthetase: BA022_11305.
2) S-Adenosyl-L-methionine <=> S-Adenosyl-L-homocysteine. Reaction R04858. No gene is listed for this step.
3) S-Adenosyl-L-homocysteine <=> L-Homocysteine. S-Adenosyl-L-homocysteine + H2O <=> Adenosine + L-Homocysteine (R00192, EC 3.13.2.1). Catalysed by adenosylhomocysteinase: BA022_11885.
4) L-Serine + L-Homocysteine <=> L-Cystathionine. Reaction R01290. No gene is listed for this step.

Propanoyl-CoA metabolism, propanoyl-CoA => succinyl-CoA (module M00741, partly present):
1) Propanoyl-CoA <=> (S)-Methylmalonyl-CoA. ATP + Propanoyl-CoA + HCO3- <=> ADP + Orthophosphate + (S)-Methylmalonyl-CoA (R01859, EC 6.4.1.3). Catalysed by propionyl-CoA carboxylase alpha subunit: BA022_04840; propionyl-CoA carboxylase beta subunit: BA022_04850.
2) (S)-Methylmalonyl-CoA <=> (R)-Methylmalonyl-CoA. Reaction R02765. No gene is listed for this step.
3) (R)-Methylmalonyl-CoA <=> Succinyl-CoA (R00833, EC 5.4.99.2). Catalysed by methylmalonyl-CoA mutase: BA022_04860.

GDP-DDmanHep biosynthesis, sedoheptulose-7P => GDP-DDmanHep (module M01028, partly present):
1) Sedoheptulose 7-phosphate <=> D-glycero-alpha-D-manno-Heptose 7-phosphate (R09769, EC 5.3.1.28). Catalysed by D-sedoheptulose 7-phosphate isomerase: BA022_12875.
2) D-glycero-alpha-D-manno-Heptose 7-phosphate <=> D-glycero-alpha-D-manno-Heptose 1,7-bisphosphate. Reaction R09770. No gene is listed for this step.
3) D-glycero-alpha-D-manno-Heptose 1,7-bisphosphate <=> D-glycero-alpha-D-manno-Heptose 1-phosphate. D-glycero-alpha-D-manno-Heptose 1,7-bisphosphate + H2O <=> D-glycero-alpha-D-manno-Heptose 1-phosphate + Orthophosphate (R09771, EC 3.1.3.83). Catalysed by D-glycero-D-manno-heptose 1,7-bisphosphate phosphatase: BA022_12195.
4) D-glycero-alpha-D-manno-Heptose 1-phosphate <=> GDP-D-glycero-alpha-D-manno-heptose. Reaction R09772. No gene is listed for this step.

Dimethylsulfoniopropionate (DMSP) degradation, demethylation pathway, DMSP => methanethiol (module M00990, partly present):
1) S,S-Dimethyl-beta-propiothetin <=> 3-(Methylthio)propanoate. Reaction R10333. No gene is listed for this step.
2) 3-(Methylthio)propanoate <=> 3-(Methylthio)propanoyl-CoA. ATP + 3-(Methylthio)propanoate + CoA <=> AMP + Diphosphate + 3-(Methylthio)propanoyl-CoA (R10820, EC 6.2.1.44). Catalysed by 3-(methylthio)propionyl---CoA ligase: BA022_01290, BA022_03085.
3) 3-(Methylthio)propanoyl-CoA <=> 3-(Methylthio)acryloyl-CoA. 3-(Methylthio)propanoyl-CoA + Acceptor <=> 3-(Methylthio)acryloyl-CoA + Reduced acceptor (R11130, EC 1.3.99.41). Catalysed by 3-(methylsulfanyl)propanoyl-CoA dehydrogenase: BA022_02200, BA022_12015.
4) 3-(Methylthio)acryloyl-CoA <=> Methanethiol + Acetaldehyde. Reaction R10936. No gene is listed for this step.

Further reactions:
- 3-Hydroxypropionyl-CoA <=> Propenoyl-CoA. 3-Hydroxypropionyl-CoA <=> Propenoyl-CoA + H2O (R03045, EC 4.2.1.17). Catalysed by enoyl-CoA hydratase: BA022_17760.
- 3-Methylfumaryl-CoA <=> (3S)-Citramalyl-CoA. 3-Methylfumaryl-CoA + H2O <=> (3S)-Citramalyl-CoA (R09282, EC 4.2.1.153). Catalysed by 3-methylfumaryl-CoA hydratase: BA022_14250.
- 2-Hydroxymuconate <=> gamma-Oxalocrotonate (R03966, EC 5.3.2.6). Catalysed by 4-oxalocrotonate tautomerase: BA022_13275.
- 2-Hydroxy-2,4-pentadienoate <=> 4-Hydroxy-2-oxopentanoate. 2-Hydroxy-2,4-pentadienoate + H2O <=> 4-Hydroxy-2-oxopentanoate (R02601, EC 4.2.1.80). Catalysed by 2-keto-4-pentenoate hydratase: BA022_03255.
- 2-Hydroxy-5-methyl-cis,cis-muconate <=> 2-Oxo-5-methyl-cis-muconate (R05389, EC 5.3.2.6). Catalysed by 4-oxalocrotonate tautomerase: BA022_13275.
- 3-Oxo-OPC8-CoA <=> OPC6-CoA. OPC6-CoA + Acetyl-CoA <=> CoA + 3-Oxo-OPC8-CoA (R07891, EC 2.3.1.16). Catalysed by acetyl-CoA acyltransferase: BA022_03120, BA022_17320, BA022_12000, BA022_14325.
- 3-Oxo-OPC6-CoA <=> OPC4-CoA. OPC4-CoA + Acetyl-CoA <=> CoA + 3-Oxo-OPC6-CoA (R07895, EC 2.3.1.16). Catalysed by acetyl-CoA acyltransferase: BA022_03120, BA022_17320, BA022_12000, BA022_14325.
- 3-Oxo-OPC4-CoA <=> (+)-7-Isojasmonic acid CoA. (+)-7-Isojasmonic acid CoA + Acetyl-CoA <=> CoA + 3-Oxo-OPC4-CoA (R07899, EC 2.3.1.16). Catalysed by acetyl-CoA acyltransferase: BA022_03120, BA022_17320, BA022_12000, BA022_14325.
- Acetoacetyl-CoA <=> (R)-3-Hydroxybutanoyl-CoA. (R)-3-Hydroxybutanoyl-CoA + NADP+ <=> Acetoacetyl-CoA + NADPH + H+ (R01977, EC 1.1.1.36). Catalysed by acetoacetyl-CoA reductase: BA022_03780, BA022_04090.
- 2-Oxoglutarate <=> L-Glutamate. L-Glutamate + NADP+ + H2O <=> 2-Oxoglutarate + Ammonia + NADPH + H+ (R00248, EC 1.4.1.13, 1.4.1.3, 1.4.1.4). Catalysed by glutamate dehydrogenase (NAD(P)+): BA022_14170; glutamate dehydrogenase (NADP+): BA022_10325; glutamate synthase (NADPH) large chain: BA022_11185; glutamate synthase (NADPH) small chain: gltD (BA022_11180).
- D-Erythrose 4-phosphate + Glycerone phosphate <=> Sedoheptulose 1,7-bisphosphate. Sedoheptulose 1,7-bisphosphate <=> Glycerone phosphate + D-Erythrose 4-phosphate (R01829, EC 4.1.2.13). Catalysed by fructose-bisphosphate aldolase, class II: BA022_16070.
- 5'-Methylthioadenosine <=> 5-Methylthio-D-ribose. 5'-Methylthioadenosine + H2O <=> Adenine + 5-Methylthio-D-ribose (R01401, EC 3.2.2.9). Catalysed by adenosylhomocysteine nucleosidase: BA022_16100.
- 5'-Methylthioadenosine <=> S-Methyl-5-thio-D-ribose 1-phosphate. 5'-Methylthioadenosine + Orthophosphate <=> Adenine + S-Methyl-5-thio-D-ribose 1-phosphate (R01402, EC 2.4.2.28). Catalysed by purine-nucleoside/S-methyl-5'-thioadenosine phosphorylase / adenosine deaminase: BA022_05695.
